Pathway: Pyruvate metabolism - Pseudomonas aeruginosa DK2
KEGG pathway pdk00620
Organism: Pseudomonas aeruginosa DK2 (Prokaryotes > Bacteria > other Gammaproteobacteria > Pseudomonas)
Genes are placed on KEGG's reference pathway by orthology. The organism may not use every step.
Class: Metabolism > Carbohydrate metabolism

Pyruvate oxidation, pyruvate => acetyl-CoA (module M00307, complete in this genome)
(1) Pyruvate + Thiamin diphosphate => 2-(alpha-Hydroxyethyl)thiamine diphosphate. Pyruvate + Thiamin diphosphate <=> 2-(alpha-Hydroxyethyl)thiamine diphosphate + CO2 (R00014, EC 1.2.4.1). Catalysed by pyruvate dehydrogenase E1 component: aceE (PADK2_26570).
(2) 2-(alpha-Hydroxyethyl)thiamine diphosphate + Enzyme N6-(lipoyl)lysine <=> [Dihydrolipoyllysine-residue acetyltransferase] S-acetyldihydrolipoyllysine + Thiamin diphosphate (R03270, EC 1.2.4.1). Catalysed by pyruvate dehydrogenase E1 component: aceE.
(3) [Dihydrolipoyllysine-residue acetyltransferase] S-acetyldihydrolipoyllysine <=> Acetyl-CoA + Enzyme N6-(dihydrolipoyl)lysine. Acetyl-CoA + Enzyme N6-(dihydrolipoyl)lysine <=> CoA + [Dihydrolipoyllysine-residue acetyltransferase] S-acetyldihydrolipoyllysine (R02569, EC 2.3.1.12). Catalysed by pyruvate dehydrogenase E2 component (dihydrolipoyllysine-residue acetyltransferase): PADK2_26575.
* Alternative to steps 1-3: Pyruvate => Acetyl-CoA. Pyruvate + CoA + NAD+ <=> Acetyl-CoA + CO2 + NADH + H+ (R00209, EC 1.2.1.104). Catalysed by pyruvate dehydrogenase E1 component: aceE; dihydrolipoyl dehydrogenase: PADK2_14025, PADK2_17770, PADK2_25630; pyruvate dehydrogenase E2 component (dihydrolipoyllysine-residue acetyltransferase): PADK2_26575.
(4) Enzyme N6-(dihydrolipoyl)lysine <=> Enzyme N6-(lipoyl)lysine. Enzyme N6-(dihydrolipoyl)lysine + NAD+ <=> Enzyme N6-(lipoyl)lysine + NADH + H+ (R07618, EC 1.8.1.4). Catalysed by dihydrolipoyl dehydrogenase: PADK2_14025, PADK2_17770, PADK2_25630.

Phosphate acetyltransferase-acetate kinase pathway, acetyl-CoA => acetate (module M00579, complete in this genome)
(1) Acetyl-CoA <=> Acetyl phosphate. Acetyl-CoA + Orthophosphate <=> CoA + Acetyl phosphate (R00230, EC 2.3.1.8). Catalysed by phosphate acetyltransferase: PADK2_21535.
(2) Acetyl phosphate <=> Acetate. ATP + Acetate <=> ADP + Acetyl phosphate (R00315, EC 2.7.2.1). Catalysed by acetate kinase: PADK2_21530.

C4-dicarboxylic acid cycle, NADP - malic enzyme type (module M00172, partly present)
(1) Phosphoenolpyruvate => Oxaloacetate. Orthophosphate + Oxaloacetate <=> H2O + Phosphoenolpyruvate + CO2 (R00345, EC 4.1.1.31). Catalysed by phosphoenolpyruvate carboxylase: PADK2_05905.
(2) Oxaloacetate <=> (S)-Malate. Reaction R00343. No gene is listed for this step.
(3) (S)-Malate <=> Pyruvate + CO2. (S)-Malate + NADP+ <=> Pyruvate + CO2 + NADPH + H+ (R00216, EC 1.1.1.40). Catalysed by malate dehydrogenase (oxaloacetate-decarboxylating)(NADP+): PADK2_26725.
(4) Pyruvate <=> Phosphoenolpyruvate. Reaction R00206. No gene is listed for this step.

Further reactions
* Pyruvate <=> Phosphoenolpyruvate. ATP + Pyruvate + H2O <=> AMP + Phosphoenolpyruvate + Orthophosphate (R00199, EC 2.7.9.2). Catalysed by pyruvate, water dikinase: PADK2_16830.
* Phosphoenolpyruvate => Pyruvate. ATP + Pyruvate <=> ADP + Phosphoenolpyruvate (R00200, EC 2.7.1.40). Catalysed by pyruvate kinase: PADK2_18230, PADK2_22560.
* Acetyl phosphate => Acetate. Acetyl phosphate + H2O <=> Acetate + Orthophosphate (R00317, EC 3.6.1.7). Catalysed by acylphosphatase: PADK2_20920.
* Acetate <=> Acetyl-CoA. ATP + Acetate + CoA <=> ADP + Acetyl-CoA + Orthophosphate (R00229, EC 6.2.1.13). Catalysed by acetate---CoA ligase (ADP-forming): PADK2_20610.
* Acetate <=> Acetyl adenylate. ATP + Acetate <=> Diphosphate + Acetyl adenylate (R00316, EC 6.2.1.1). Catalysed by acetyl-CoA synthetase: PADK2_12455, PADK2_21265, PADK2_25135.
* Acetyl adenylate <=> Acetyl-CoA. Acetyl adenylate + CoA <=> AMP + Acetyl-CoA (R00236, EC 6.2.1.1). Catalysed by acetyl-CoA synthetase: PADK2_12455, PADK2_21265, PADK2_25135.
* Acetyl-CoA => Acetoacetyl-CoA. 2 Acetyl-CoA <=> CoA + Acetoacetyl-CoA (R00238, EC 2.3.1.9). Catalysed by acetyl-CoA C-acetyltransferase: PADK2_04700, PADK2_12465, PADK2_15645, PADK2_17010, PADK2_25400.
* Acetyl-CoA => (S)-Malate. (S)-Malate + CoA <=> Acetyl-CoA + H2O + Glyoxylate (R00472, EC 2.3.3.9). Catalysed by malate synthase: PADK2_02425.
* (S)-Malate <=> Pyruvate. (S)-Malate + NAD+ <=> Pyruvate + CO2 + NADH + H+ (R00214, EC 1.1.1.38). Catalysed by malate dehydrogenase (oxaloacetate-decarboxylating): PADK2_06905.
* Pyruvate => Oxaloacetate. ATP + Pyruvate + HCO3- <=> ADP + Orthophosphate + Oxaloacetate (R00344, EC 6.4.1.1). Catalysed by pyruvate carboxylase subunit A: PADK2_28915; pyruvate carboxylase subunit B: PADK2_28910.
* Oxaloacetate => Pyruvate. Oxaloacetate <=> Pyruvate + CO2 (R00217, EC 4.1.1.112). Catalysed by oxaloacetate decarboxylase: PADK2_25850.
* Pyruvate => Acetate. Pyruvate + Ubiquinone + H2O <=> Acetate + Ubiquinol + CO2 (R03145, EC 1.2.5.1). Catalysed by pyruvate dehydrogenase (quinone): PADK2_15145, PADK2_28220.
* Acetate <=> Acetyl-CoA. Succinyl-CoA + Acetate <=> Acetyl-CoA + Succinate (R10343, EC 2.8.3.18). Catalysed by succinyl-CoA:acetate CoA-transferase: PADK2_28970.
* Acetyl-CoA => Malonyl-CoA. ATP + Acetyl-CoA + HCO3- <=> ADP + Orthophosphate + Malonyl-CoA (R00742, EC 6.4.1.2). Catalysed by acetyl-CoA carboxylase, biotin carboxylase subunit: PADK2_02485, PADK2_25725; acetyl-CoA carboxylase carboxyl transferase subunit alpha: PADK2_06145; acetyl-CoA carboxylase carboxyl transferase subunit beta: PADK2_08775; acetyl-CoA carboxylase biotin carboxyl carrier protein: PADK2_02480, PADK2_25720.
* Acetyl-CoA => alpha-Isopropylmalate. alpha-Isopropylmalate + CoA <=> Acetyl-CoA + 3-Methyl-2-oxobutanoic acid + H2O (R01213, EC 2.3.3.13). Catalysed by 2-isopropylmalate synthase: PADK2_05365.
* (R)-Lactate => Pyruvate. (R)-Lactate + Acceptor <=> Pyruvate + Reduced acceptor (R00297, EC 1.1.99.6). Catalysed by D-lactate dehydrogenase: PADK2_25330.
* (R)-Lactate <=> Pyruvate. (R)-Lactate + NAD+ <=> Pyruvate + NADH + H+ (R00704, EC 1.1.1.28). Catalysed by D-lactate dehydrogenase: PADK2_21070.
* Phosphoenolpyruvate => Pyruvate. Nucleoside triphosphate + Pyruvate <=> NDP + Phosphoenolpyruvate (R02320, EC 2.7.1.40). Catalysed by pyruvate kinase: PADK2_18230, PADK2_22560.
* (S)-Malate <=> Fumarate. (S)-Malate <=> Fumarate + H2O (R01082, EC 4.2.1.2). Catalysed by fumarate hydratase, class I: PADK2_22580; fumarate hydratase, class II: PADK2_21435, fumC (PADK2_23280).
* (S)-Malate <=> Oxaloacetate. (S)-Malate + FAD <=> Oxaloacetate + FADH2 (R01257, EC 1.1.5.4). Catalysed by malate dehydrogenase (quinone): PADK2_07000, PADK2_24655.
* Ethanol <=> Acetaldehyde. Ethanol + NADP+ <=> Acetaldehyde + NADPH + H+ (R00746, EC 1.1.1.2). Catalysed by alcohol dehydrogenase (NADP+): PADK2_13900.
* Acetaldehyde <=> Acetate. Acetaldehyde + NAD+ + H2O <=> Acetate + NADH + H+ (R00710, EC 1.2.1.3). Catalysed by aldehyde dehydrogenase (NAD+): PADK2_25985; alcohol / (R,R)-butanediol / aldehyde dehydrogenase: PADK2_15085.
* Acetaldehyde <=> Acetate. Acetaldehyde + NADP+ + H2O <=> Acetate + NADPH + H+ (R00711, EC 1.2.1.-). Catalysed by aldehyde dehydrogenase: PADK2_04215, PADK2_15730.
* Ethanol <=> Acetaldehyde. Ethanol + NAD+ <=> Acetaldehyde + NADH + H+ (R00754, EC 1.1.1.1). Catalysed by S-(hydroxymethyl)glutathione dehydrogenase / alcohol dehydrogenase: PADK2_06195; alcohol dehydrogenase, propanol-preferring: PADK2_28870; alcohol / (R,R)-butanediol / aldehyde dehydrogenase: PADK2_15085.
* (R)-S-Lactoylglutathione => (R)-Lactate. (R)-S-Lactoylglutathione + H2O <=> Glutathione + (R)-Lactate (R01736, EC 3.1.2.6). Catalysed by hydroxyacylglutathione hydrolase: PADK2_16600, PADK2_21550.
* Methylglyoxal => (R)-Lactate. (R)-Lactate <=> Methylglyoxal + H2O (R09796, EC 4.2.1.130). Catalysed by D-lactate dehydratase / protein deglycase: PADK2_19995.
* (R)-S-Lactoylglutathione <=> Methylglyoxal. (R)-S-Lactoylglutathione <=> Glutathione + Methylglyoxal (R02530, EC 4.4.1.5). Catalysed by lactoylglutathione lyase: PADK2_06745, PADK2_22085, PADK2_27050.
* Ethanol <=> Acetaldehyde. Ethanol + 2 Ferricytochrome c <=> 2 Ferrocytochrome c + Acetaldehyde + 2 H+ (R05198, EC 1.1.2.8). Catalysed by alcohol dehydrogenase (cytochrome c): PADK2_15740.

Other genes on the map
* PADK2_13355: L-lactate dehydrogenase [K29125; EC 1.1.5.15]
* lldD (PADK2_25325): L-lactate dehydrogenase [K29125; EC 1.1.5.15]
* PADK2_04845: 2-hydroxyacid dehydrogenase [K00090; EC 1.1.1.79, 1.1.1.81, 1.1.1.215]
* PADK2_01585: putative fumarylacetoacetate hydrolase family protein [K29029; EC 5.3.2.2]

Modules complete in this genome
* Phosphate acetyltransferase-acetate kinase pathway, acetyl-CoA => acetate (M00579)
* Pyruvate oxidation, pyruvate => acetyl-CoA (M00307)
